One subsystem of P3_C9 (Mvgnu/glyclact), a genome-scale metabolic model of an organism or community that the file does not name: 9 reactions and 3 genes.
The model file names no subsystems; reactions are grouped by the subsystem or pathway that their identifiers have in BiGG, VMH, KEGG or MetaCyc, so a group may be only a fragment of its pathway.

1. 4 hydroxybenzoate NADPHoxygen oxidoreductase  3 hydroxylating, EC 1.14.13.2, 1.14.13.33
   4-Hydroxybenzoate + H+ + NADPH + O2 → 3,4-Dihydroxybenzoate + H2O + NADP+  (cytosol)
   Genes: ANFKBPLA_02877
   Rhea 19477, 19478; KEGG R01298; MetaNetX MNXR95009

2. Protocatechuate 3 4 dioxygenase, EC 1.13.11.3
   3,4-Dihydroxybenzoate + O2 → Cis,cis-Butadiene-1,2,4-tricarboxylate + 2 H+  (cytosol)
   Rhea 10084, 10085; KEGG R01631; MetaNetX MNXR102399

3. 3 carboxy cis cis muconate cycloisomerase, EC 5.5.1.2
   Cis,cis-Butadiene-1,2,4-tricarboxylate + H+ → 4-Carboxymuconolactone  (cytosol)
   Rhea 23656, 23657; KEGG R03307; MetaNetX MNXR101765

4. Coniferyl alcohol dehydrogenase
   Coniferol + NAD+ → Coniferyl aldehyde + H+ + NADH  (cytosol)
   Genes: ANFKBPLA_02003
   MetaNetX MNXR96812

5. Coniferyl aldehyde dehydrogenase, EC 1.2.1.68
   Coniferyl aldehyde + H2O + NAD+ → Ferulate + 2 H+ + NADH  (cytosol)
   Rhea 23968, 23969; KEGG R05700; MetaNetX MNXR96813

6. 3-oxoadipate enol-lactone hydrolase, EC 3.1.1.24
   5-Oxo-4,5-dihydrofuran-2-acetate + H2O → 3-Oxoadipate + H+  (cytosol)
   Rhea 10184, 10185; KEGG R02991; MetaNetX MNXR102247

7. 3-oxoadipate CoA-transferase, EC 2.8.3.6
   3-Oxoadipate + Succinyl-CoA → 3-Oxoadipyl-CoA + Succinate  (cytosol)
   Rhea 12048, 12049; KEGG R02990; MetaNetX MNXR94940

8. VanillinNAD oxidoreductase, EC 1.2.1.67
   H2O + NAD+ + Vanillin → 2 H+ + NADH + Vanillate  (cytosol)
   Rhea 13309, 13310; KEGG R05699; MetaNetX MNXR105208

9. Vanillateoxygen oxidoreductase  demethylating, EC 1.14.13.82
   H+ + NADH + O2 + Vanillate → 3,4-Dihydroxybenzoate + Formaldehyde + H2O + NAD+  (cytosol)
   Genes: ANFKBPLA_01126
   Rhea 13021, 13022; KEGG R05274; MetaNetX MNXR105212

Subsystem: Aromatic Compounds Degradation, B Ketoadipate pathway